Path2Models BMID000000141550: Caprolactam degradation
Organism: Carboxydothermus hydrogenoformans (strain Z-2901 / DSM 6008)
2 reactions and 6 genes.
The model assigns no subsystems; reactions are grouped by the KEGG pathway of their KEGG reaction, so a group may be only a fragment of its pathway. Arrows are two-way because the pipeline did not curate directions.

reaction | equation | compartment | EC | gene rule | PMID
(S)-3-hydroxyacyl-CoA:NAD+ oxidoreductase | H(+) + NADH(2-) + 3-oxoadipyl-CoA(5-) ⇌ 3-hydroxyadipyl-CoA + NAD(+) | intracellular | 1.1.1.157, 1.1.1.35 | CHY_1292 or CHY_1603 or CHY_1740 or MetaCyc_GJCN_1608_MONOMER or MetaCyc_GJCN_1738_MONOMER | -
R06943 | FAD + cis-3,4-dehydroadipyl-CoA ⇌ FADH2 + 2,3-didehydroadipoyl-CoA | intracellular | 1.3.99.- | CHY_1744 | -